# Cardiolipin Biosynthesis CL(14:0/20:2(11Z,14Z)/18:0/20:5(5Z,8Z,11Z,14Z,17Z)) (SMP0201714, PW203407)

Organism: Homo sapiens
Category: Metabolite Pathway / Metabolic

## Summary
Cardiolipin (CL) is an important component of the inner mitochondrial membrane where it constitutes about 20% of the total lipid composition. It is essential for the optimal function of numerous enzymes that are involved in mitochondrial energy metabolism (Wikipedia). Cardiolipin biosynthesis occurs mainly in the mitochondria, but there also exists an alternative synthesis route for CDP-diacylglycerol that takes place in the endoplasmic reticulum. This second route may supplement this pathway. All membrane-localized enzymes are coloured dark green in the image. First, dihydroxyacetone phosphate (or glycerone phosphate) from glycolysis is used by the cytosolic enzyme glycerol-3-phosphate dehydrogenase [NAD(+)] to synthesize sn-glycerol 3-phosphate. Second, the mitochondrial outer membrane enzyme glycerol-3-phosphate acyltransferase esterifies an acyl-group to the sn-1 position of sn-glycerol 3-phosphate to form 1-acyl-sn-glycerol 3-phosphate (lysophosphatidic acid or LPA). Third, the enzyme 1-acyl-sn-glycerol-3-phosphate acyltransferase converts LPA into phosphatidic acid (PA or 1,2-diacyl-sn-glycerol 3-phosphate) by esterifying an acyl-group to the sn-2 position of the glycerol backbone. PA is then transferred to the inner mitochondrial membrane to continue cardiolipin synthesis. Fourth, magnesium-dependent phosphatidate cytidylyltransferase catalyzes the conversion of PA into CDP-diacylglycerol. Fifth, CDP-diacylglycerol--glycerol-3-phosphate 3-phosphatidyltransferase synthesizes phosphatidylglycerophosphate (PGP). Sixth, phosphatidylglycerophosphatase and protein-tyrosine phosphatase dephosphorylates PGP to form phosphatidylglycerol (PG). Last, cardiolipin synthase catalyzes the synthesis of cardiolipin by transferring a phosphatidyl group from a second CDP-diacylglycerol to PG. It requires a divalent metal cation cofactor.

## Reactions among these elements
1. Dihydroxyacetone phosphate + NADH => Glycerol 3-phosphate + NAD; catalyst: Glycerol-3-phosphate dehydrogenase [NAD(+)], cytoplasmic (GPD1)
2. Tetradecanoyl-CoA  + Glycerol 3-phosphate => Coenzyme A + LysoPA(14:0/0:0); catalyst: Glycerol-3-phosphate acyltransferase (GPAM), glycerol-3-phosphate acyltransferase
3. LysoPA(14:0/0:0) + Eicosadienoyl-CoA => Coenzyme A + PA(14:0/20:2(11Z,14Z)); catalyst: 1-Acyl-sn-glycerol-3-phosphate acyltransferase epsilon

## Proteins
Glycerol-3-phosphate dehydrogenase [NAD(+)], cytoplasmic (GPD1, P21695); 1-Acyl-sn-glycerol-3-phosphate acyltransferase epsilon (AGPAT5, Q9NUQ2); Phosphatidate cytidylyltransferase 2 (CDS2, O95674); CDP-diacylglycerol--glycerol-3-phosphate 3-phosphatidyltransferase, mitochondrial (PGS1, Q32NB8); Phosphatidylglycerophosphatase and protein-tyrosine phosphatase 1 (PTPMT1, Q8WUK0); Cardiolipin synthase (CRLS1, Q9UJA2); Glycerol-3-phosphate acyltransferase

## Genes in the diagram
GPAM

## Metabolites
CDP-DG(18:0/20:5(5Z,8Z,11Z,14Z,17Z)); Coenzyme A; Cytidine monophosphate; Cytidine triphosphate; Dihydroxyacetone phosphate; Eicosadienoyl-CoA; Glycerol 3-phosphate; Hydrogen Ion; LysoPA(14:0/0:0); NAD; NADH; PA(14:0/20:2(11Z,14Z)); PG(16:0/16:0); Phosphate; Pyrophosphate; Tetradecanoyl-CoA ; Water

## References
PMID 16678169, PMID 21173190, PMID 22409430, PMID 18238778, PMID 24549054, PMID 7772607, PMID 14702039, PMID 17974005